One subsystem of AalgeraePRA339 (maureencarey/paradigm), a genome-scale metabolic model of an organism or community that the file does not name: 46 reactions and 8 genes.
The model file names no subsystems; reactions are grouped by the subsystem or pathway that their identifiers have in BiGG, VMH, KEGG or MetaCyc, so a group may be only a fragment of its pathway.

1. Phosphatidylglycerol transport via ABC system (n-C16:1, periplasm)
   ATP [cytoplasm] + H2O [cytoplasm] + Phosphatidylglycerol (dihexadec-9-enoyl, n-C16:1) [cytoplasm] => ADP [cytoplasm] + H+ [cytoplasm] + Phosphatidylglycerol (dihexadec-9-enoyl, n-C16:1) [periplasm] + Phosphate [cytoplasm]
   Genes: H312_01222-t26_1-p1 or H312_02325-t26_1-p1 or H312_02326-t26_1-p1

2. Phosphatidylglycerophosphate transport via ABC system (n-C16:0, periplasm)
   ATP [cytoplasm] + H2O [cytoplasm] + Phosphatidylglycerophosphate (dihexadecanoyl, n-C16:0) [cytoplasm] => ADP [cytoplasm] + H+ [cytoplasm] + Phosphatidylglycerophosphate (dihexadecanoyl, n-C16:0) [periplasm] + Phosphate [cytoplasm]
   Genes: H312_01222-t26_1-p1 or H312_02325-t26_1-p1 or H312_02326-t26_1-p1

3. Phosphatidylglycerophosphate transport via ABC system (n-C18:1, periplasm)
   ATP [cytoplasm] + H2O [cytoplasm] + Phosphatidylglycerophosphate (dioctadec-11-enoyl, n-C18:1) [cytoplasm] => ADP [cytoplasm] + H+ [cytoplasm] + Phosphatidylglycerophosphate (dioctadec-11-enoyl, n-C18:1) [periplasm] + Phosphate [cytoplasm]
   Genes: H312_01222-t26_1-p1 or H312_02325-t26_1-p1 or H312_02326-t26_1-p1

4. Fatty-acid--CoA ligase (isovalerate transport via vectoral Co-A coupling)
   3-Methylbutanoic acid [extracellular] + ATP [cytoplasm] + CoA [cytoplasm] + H+ [extracellular] => AMP [cytoplasm] + H+ [cytoplasm] + Isovaleryl-CoA [cytoplasm] + Diphosphate [cytoplasm]
   Genes: H312_00407-t26_1-p1

5. Fatty-acid--CoA ligase (pentanoate / valerate transport via vectoral Co-A coupling)
   ATP [cytoplasm] + CoA [cytoplasm] + H+ [extracellular] + Pentanoate [extracellular] => AMP [cytoplasm] + H+ [cytoplasm] + Diphosphate [cytoplasm] + Pentanoyl-CoA [cytoplasm]
   Genes: H312_00407-t26_1-p1

6. Phosphatidate transport via ABC system (n-C14:0, periplasm)
   ATP [cytoplasm] + H2O [cytoplasm] + 1,2-ditetradecanoyl-sn-glycerol 3-phosphate [cytoplasm] => ADP [cytoplasm] + H+ [cytoplasm] + 1,2-ditetradecanoyl-sn-glycerol 3-phosphate [periplasm] + Phosphate [cytoplasm]
   Genes: H312_01222-t26_1-p1 or H312_02325-t26_1-p1 or H312_02326-t26_1-p1

7. Phosphatidate transport via ABC system (n-C16:0, periplasm)
   ATP [cytoplasm] + H2O [cytoplasm] + 1,2-dihexadecanoyl-sn-glycerol 3-phosphate [cytoplasm] => ADP [cytoplasm] + H+ [cytoplasm] + 1,2-dihexadecanoyl-sn-glycerol 3-phosphate [periplasm] + Phosphate [cytoplasm]
   Genes: H312_01222-t26_1-p1 or H312_02325-t26_1-p1 or H312_02326-t26_1-p1

8. Phosphatidylserine transport via ABC system (n-C14:1, periplasm)
   ATP [cytoplasm] + H2O [cytoplasm] + Phosphatidylserine (ditetradec-7-enoyl, n-C14:1) [cytoplasm] => ADP [cytoplasm] + H+ [cytoplasm] + Phosphate [cytoplasm] + Phosphatidylserine (ditetradec-7-enoyl, n-C14:1) [periplasm]
   Genes: H312_01222-t26_1-p1

9. Phosphatidylserine transport via ABC system (n-C16:1, periplasm)
   ATP [cytoplasm] + H2O [cytoplasm] + Phosphatidylserine (dihexadec-9-enoyl, n-C16:1) [cytoplasm] => ADP [cytoplasm] + H+ [cytoplasm] + Phosphate [cytoplasm] + Phosphatidylserine (dihexadec-9-enoyl, n-C16:1) [periplasm]
   Genes: H312_01222-t26_1-p1

10. Phosphatidylethanolamine transport via ABC system (n-C14:0, periplasm)
   ATP [cytoplasm] + H2O [cytoplasm] + Phosphatidylethanolamine (ditetradecanoyl, n-C14:0) [cytoplasm] => ADP [cytoplasm] + H+ [cytoplasm] + Phosphatidylethanolamine (ditetradecanoyl, n-C14:0) [periplasm] + Phosphate [cytoplasm]
   Genes: H312_01222-t26_1-p1 or H312_02325-t26_1-p1 or H312_02326-t26_1-p1

11. 1,4-alpha-D-glucan transport via ABC system (periplasm)
   1,4-alpha-D-glucan [extracellular] + ATP [cytoplasm] + H2O [cytoplasm] => 1,4-alpha-D-glucan [cytoplasm] + ADP [cytoplasm] + H+ [cytoplasm] + Phosphate [cytoplasm]
   Genes: H312_01042-t26_1-p1

12. Phosphatidylglycerol transport via ABC system (n-C16:0, periplasm)
   ATP [cytoplasm] + H2O [cytoplasm] + Phosphatidylglycerol (dihexadecanoyl, n-C16:0) [cytoplasm] => ADP [cytoplasm] + H+ [cytoplasm] + Phosphatidylglycerol (dihexadecanoyl, n-C16:0) [periplasm] + Phosphate [cytoplasm]
   Genes: H312_01222-t26_1-p1 or H312_02325-t26_1-p1 or H312_02326-t26_1-p1

13. Phosphatidylglycerophosphate transport via ABC system (n-C12:0, periplasm)
   ATP [cytoplasm] + H2O [cytoplasm] + Phosphatidylglycerophosphate (didodecanoyl, n-C12:0) [cytoplasm] => ADP [cytoplasm] + H+ [cytoplasm] + Phosphatidylglycerophosphate (didodecanoyl, n-C12:0) [periplasm] + Phosphate [cytoplasm]
   Genes: H312_01222-t26_1-p1 or H312_02325-t26_1-p1 or H312_02326-t26_1-p1

14. Phosphatidylglycerophosphate transport via ABC system (n-C14:1, periplasm)
   ATP [cytoplasm] + H2O [cytoplasm] + Phosphatidylglycerophosphate (ditetradec-7-enoyl, n-C14:1) [cytoplasm] => ADP [cytoplasm] + H+ [cytoplasm] + Phosphatidylglycerophosphate (ditetradec-7-enoyl, n-C14:1) [periplasm] + Phosphate [cytoplasm]
   Genes: H312_01222-t26_1-p1 or H312_02325-t26_1-p1 or H312_02326-t26_1-p1

15. Phosphatidate transport via ABC system (n-C12:0, periplasm)
   ATP [cytoplasm] + H2O [cytoplasm] + 1,2-didodecanoyl-sn-glycerol 3-phosphate [cytoplasm] => ADP [cytoplasm] + H+ [cytoplasm] + 1,2-didodecanoyl-sn-glycerol 3-phosphate [periplasm] + Phosphate [cytoplasm]
   Genes: H312_01222-t26_1-p1 or H312_02325-t26_1-p1 or H312_02326-t26_1-p1

16. Phosphatidate transport via ABC system (n-C18:0, periplasm)
   ATP [cytoplasm] + H2O [cytoplasm] + 1,2-dioctadecanoyl-sn-glycerol 3-phosphate [cytoplasm] => ADP [cytoplasm] + H+ [cytoplasm] + 1,2-dioctadecanoyl-sn-glycerol 3-phosphate [periplasm] + Phosphate [cytoplasm]
   Genes: H312_01222-t26_1-p1 or H312_02325-t26_1-p1 or H312_02326-t26_1-p1

17. Phosphatidate transport via ABC system (n-C18:1, periplasm)
   ATP [cytoplasm] + H2O [cytoplasm] + 1,2-dioctadec-11-enoyl-sn-glycerol 3-phosphate [cytoplasm] => ADP [cytoplasm] + H+ [cytoplasm] + 1,2-dioctadec-11-enoyl-sn-glycerol 3-phosphate [periplasm] + Phosphate [cytoplasm]
   Genes: H312_01222-t26_1-p1 or H312_02325-t26_1-p1 or H312_02326-t26_1-p1

18. Phosphatidylserine transport via ABC system (n-C18:1, periplasm)
   ATP [cytoplasm] + H2O [cytoplasm] + Phosphatidylserine (dioctadec-11-enoyl, n-C18:1) [cytoplasm] => ADP [cytoplasm] + H+ [cytoplasm] + Phosphate [cytoplasm] + Phosphatidylserine (dioctadec-11-enoyl, n-C18:1) [periplasm]
   Genes: H312_01222-t26_1-p1

19. Phosphatidylethanolamine transport via ABC system (n-C12:0, periplasm)
   ATP [cytoplasm] + H2O [cytoplasm] + Phosphatidylethanolamine (didodecanoyl, n-C12:0) [cytoplasm] => ADP [cytoplasm] + H+ [cytoplasm] + Phosphatidylethanolamine (didodecanoyl, n-C12:0) [periplasm] + Phosphate [cytoplasm]
   Genes: H312_01222-t26_1-p1 or H312_02325-t26_1-p1 or H312_02326-t26_1-p1

20. Phosphatidylethanolamine transport via ABC system (n-C18:0, periplasm)
   ATP [cytoplasm] + H2O [cytoplasm] + Phosphatidylethanolamine (dioctadecanoyl, n-C18:0) [cytoplasm] => ADP [cytoplasm] + H+ [cytoplasm] + Phosphatidylethanolamine (dioctadecanoyl, n-C18:0) [periplasm] + Phosphate [cytoplasm]
   Genes: H312_01222-t26_1-p1 or H312_02325-t26_1-p1 or H312_02326-t26_1-p1

21. Phosphatidylethanolamine transport via ABC system (n-C18:1, periplasm)
   ATP [cytoplasm] + H2O [cytoplasm] + Phosphatidylethanolamine (dioctadec-11-enoyl, n-C18:1) [cytoplasm] => ADP [cytoplasm] + H+ [cytoplasm] + Phosphatidylethanolamine (dioctadec-11-enoyl, n-C18:1) [periplasm] + Phosphate [cytoplasm]
   Genes: H312_01222-t26_1-p1 or H312_02325-t26_1-p1 or H312_02326-t26_1-p1

22. Phosphatidylglycerol transport via ABC system (n-C14:1, periplasm)
   ATP [cytoplasm] + H2O [cytoplasm] + Phosphatidylglycerol (ditetradec-7-enoyl, n-C14:1) [cytoplasm] => ADP [cytoplasm] + H+ [cytoplasm] + Phosphatidylglycerol (ditetradec-7-enoyl, n-C14:1) [periplasm] + Phosphate [cytoplasm]
   Genes: H312_01222-t26_1-p1 or H312_02325-t26_1-p1 or H312_02326-t26_1-p1

23. Phosphatidylglycerol transport via ABC system (n-C18:0, periplasm)
   ATP [cytoplasm] + H2O [cytoplasm] + Phosphatidylglycerol (dioctadecanoyl, n-C18:0) [cytoplasm] => ADP [cytoplasm] + H+ [cytoplasm] + Phosphatidylglycerol (dioctadecanoyl, n-C18:0) [periplasm] + Phosphate [cytoplasm]
   Genes: H312_01222-t26_1-p1 or H312_02325-t26_1-p1 or H312_02326-t26_1-p1

24. Phosphatidylglycerophosphate transport via ABC system (n-C14:0, periplasm)
   ATP [cytoplasm] + H2O [cytoplasm] + Phosphatidylglycerophosphate (ditetradecanoyl, n-C14:0) [cytoplasm] => ADP [cytoplasm] + H+ [cytoplasm] + Phosphatidylglycerophosphate (ditetradecanoyl, n-C14:0) [periplasm] + Phosphate [cytoplasm]
   Genes: H312_01222-t26_1-p1 or H312_02325-t26_1-p1 or H312_02326-t26_1-p1

25. Phosphatidate transport via ABC system (n-C16:1, periplasm)
   ATP [cytoplasm] + H2O [cytoplasm] + 1,2-dihexadec-9-enoyl-sn-glycerol 3-phosphate [cytoplasm] => ADP [cytoplasm] + H+ [cytoplasm] + 1,2-dihexadec-9-enoyl-sn-glycerol 3-phosphate [periplasm] + Phosphate [cytoplasm]
   Genes: H312_01222-t26_1-p1 or H312_02325-t26_1-p1 or H312_02326-t26_1-p1

26. Phosphatidylethanolamine transport via ABC system (n-C14:1, periplasm)
   ATP [cytoplasm] + H2O [cytoplasm] + Phosphatidylethanolamine (ditetradec-7-enoyl, n-C14:1) [cytoplasm] => ADP [cytoplasm] + H+ [cytoplasm] + Phosphatidylethanolamine (ditetradec-7-enoyl, n-C14:1) [periplasm] + Phosphate [cytoplasm]
   Genes: H312_01222-t26_1-p1 or H312_02325-t26_1-p1 or H312_02326-t26_1-p1

27. Isethionate transport via ABC system (periplasm)
   ATP [cytoplasm] + H2O [cytoplasm] + Isethionic acid [extracellular] => ADP [cytoplasm] + H+ [cytoplasm] + Isethionic acid [cytoplasm] + Phosphate [cytoplasm]
   Genes: H312_02586-t26_1-p1

28. Phosphatidate transport via ABC system (n-C14:1, periplasm)
   ATP [cytoplasm] + H2O [cytoplasm] + 1,2-ditetradec-7-enoyl-sn-glycerol 3-phosphate [cytoplasm] => ADP [cytoplasm] + H+ [cytoplasm] + 1,2-ditetradec-7-enoyl-sn-glycerol 3-phosphate [periplasm] + Phosphate [cytoplasm]
   Genes: H312_01222-t26_1-p1 or H312_02325-t26_1-p1 or H312_02326-t26_1-p1

29. Phosphatidylserine transport via ABC system (n-C12:0, periplasm)
   ATP [cytoplasm] + H2O [cytoplasm] + Phosphatidylserine (didodecanoyl, n-C12:0) [cytoplasm] => ADP [cytoplasm] + H+ [cytoplasm] + Phosphate [cytoplasm] + Phosphatidylserine (didodecanoyl, n-C12:0) [periplasm]
   Genes: H312_01222-t26_1-p1

30. Phosphatidylserine transport via ABC system (n-C16:0, periplasm)
   ATP [cytoplasm] + H2O [cytoplasm] + Phosphatidylserine (dihexadecanoyl, n-C16:0) [cytoplasm] => ADP [cytoplasm] + H+ [cytoplasm] + Phosphate [cytoplasm] + Phosphatidylserine (dihexadecanoyl, n-C16:0) [periplasm]
   Genes: H312_01222-t26_1-p1

31. Phosphatidylethanolamine transport via ABC system (n-C16:0, periplasm)
   ATP [cytoplasm] + H2O [cytoplasm] + Phosphatidylethanolamine (dihexadecanoyl, n-C16:0) [cytoplasm] => ADP [cytoplasm] + H+ [cytoplasm] + Phosphatidylethanolamine (dihexadecanoyl, n-C16:0) [periplasm] + Phosphate [cytoplasm]
   Genes: H312_01222-t26_1-p1 or H312_02325-t26_1-p1 or H312_02326-t26_1-p1

32. Chromate transport via ABC system (periplasm)
   ATP [cytoplasm] + Chromate [extracellular] + H2O [cytoplasm] => ADP [cytoplasm] + Chromate [cytoplasm] + H+ [cytoplasm] + Phosphate [cytoplasm]
   Genes: H312_00729-t26_1-p1

33. Phosphatidylethanolamine transport via ABC system (n-C16:1, periplasm)
   ATP [cytoplasm] + H2O [cytoplasm] + Phosphatidylethanolamine (dihexadec-9enoyl, n-C16:1) [cytoplasm] => ADP [cytoplasm] + H+ [cytoplasm] + Phosphatidylethanolamine (dihexadec-9enoyl, n-C16:1) [periplasm] + Phosphate [cytoplasm]
   Genes: H312_01222-t26_1-p1 or H312_02325-t26_1-p1 or H312_02326-t26_1-p1

34. Phosphatidylglycerol transport via ABC system (n-C12:0, periplasm)
   ATP [cytoplasm] + H2O [cytoplasm] + Phosphatidylglycerol (didodecanoyl, n-C12:0) [cytoplasm] => ADP [cytoplasm] + H+ [cytoplasm] + Phosphatidylglycerol (didodecanoyl, n-C12:0) [periplasm] + Phosphate [cytoplasm]
   Genes: H312_01222-t26_1-p1 or H312_02325-t26_1-p1 or H312_02326-t26_1-p1

35. Phosphatidylglycerol transport via ABC system (n-C14:0, periplasm)
   ATP [cytoplasm] + H2O [cytoplasm] + Phosphatidylglycerol (ditetradecanoyl, n-C14:0) [cytoplasm] => ADP [cytoplasm] + H+ [cytoplasm] + Phosphatidylglycerol (ditetradecanoyl, n-C14:0) [periplasm] + Phosphate [cytoplasm]
   Genes: H312_01222-t26_1-p1 or H312_02325-t26_1-p1 or H312_02326-t26_1-p1

36. Fatty-acid--CoA ligase (isobutanoate transport via vectoral Co-A coupling)
   ATP [cytoplasm] + CoA [cytoplasm] + H+ [extracellular] + Isobutyrate [extracellular] => AMP [cytoplasm] + H+ [cytoplasm] + Isobutyryl-CoA [cytoplasm] + Diphosphate [cytoplasm]
   Genes: H312_00407-t26_1-p1

37. Phosphatidylglycerol transport via ABC system (n-C18:1, periplasm)
   ATP [cytoplasm] + H2O [cytoplasm] + Phosphatidylglycerol (dioctadec-11-enoyl, n-C18:1) [cytoplasm] => ADP [cytoplasm] + H+ [cytoplasm] + Phosphatidylglycerol (dioctadec-11-enoyl, n-C18:1) [periplasm] + Phosphate [cytoplasm]
   Genes: H312_01222-t26_1-p1 or H312_02325-t26_1-p1 or H312_02326-t26_1-p1

38. Iron (III) transport via ABC system (GTP) (periplasm)
   Iron (Fe3+) [extracellular] + GTP [cytoplasm] + H2O [cytoplasm] => Iron (Fe3+) [cytoplasm] + GDP [cytoplasm] + H+ [cytoplasm] + Phosphate [cytoplasm]
   Genes: H312_00950-t26_1-p1

39. Phosphatidylglycerophosphate transport via ABC system (n-C16:1, periplasm)
   ATP [cytoplasm] + H2O [cytoplasm] + Phosphatidylglycerophosphate (dihexadec-9-enoyl, n-C16:1) [cytoplasm] => ADP [cytoplasm] + H+ [cytoplasm] + Phosphatidylglycerophosphate (dihexadec-9-enoyl, n-C16:1) [periplasm] + Phosphate [cytoplasm]
   Genes: H312_01222-t26_1-p1 or H312_02325-t26_1-p1 or H312_02326-t26_1-p1

40. Phosphatidylglycerophosphate transport via ABC system (n-C18:0, periplasm)
   ATP [cytoplasm] + H2O [cytoplasm] + Phosphatidylglycerophosphate (dioctadecanoyl, n-C18:0) [cytoplasm] => ADP [cytoplasm] + H+ [cytoplasm] + Phosphatidylglycerophosphate (dioctadecanoyl, n-C18:0) [periplasm] + Phosphate [cytoplasm]
   Genes: H312_01222-t26_1-p1 or H312_02325-t26_1-p1 or H312_02326-t26_1-p1

41. Butanesulfonate transport via ABC system (periplasm)
   ATP [cytoplasm] + Butanesulfonate [extracellular] + H2O [cytoplasm] => ADP [cytoplasm] + Butanesulfonate [cytoplasm] + H+ [cytoplasm] + Phosphate [cytoplasm]
   Genes: H312_02586-t26_1-p1

42. KDO(2)-lipid IV A transport via ABC system (periplasm)
   ATP [cytoplasm] + H2O [cytoplasm] + KDO(2)-lipid IV(A) [cytoplasm] => ADP [cytoplasm] + H+ [cytoplasm] + KDO(2)-lipid IV(A) [extracellular] + Phosphate [cytoplasm]
   Genes: H312_01222-t26_1-p1 or H312_02325-t26_1-p1

43. Fatty-acid--CoA ligase (butanoate transport via vectoral Co-A coupling)
   ATP [cytoplasm] + Butyrate (n-C4:0) [extracellular] + CoA [cytoplasm] + H+ [extracellular] => AMP [cytoplasm] + Butanoyl-CoA [cytoplasm] + H+ [cytoplasm] + Diphosphate [cytoplasm]
   Genes: H312_00407-t26_1-p1

44. Phosphatidylserine transport via ABC system (n-C14:0, periplasm)
   ATP [cytoplasm] + H2O [cytoplasm] + Phosphatidylserine (ditetradecanoyl, n-C14:0) [cytoplasm] => ADP [cytoplasm] + H+ [cytoplasm] + Phosphate [cytoplasm] + Phosphatidylserine (ditetradecanoyl, n-C14:0) [periplasm]
   Genes: H312_01222-t26_1-p1

45. Phosphatidylserine transport via ABC system (n-C18:0, periplasm)
   ATP [cytoplasm] + H2O [cytoplasm] + Phosphatidylserine (dioctadecanoyl, n-C18:0) [cytoplasm] => ADP [cytoplasm] + H+ [cytoplasm] + Phosphate [cytoplasm] + Phosphatidylserine (dioctadecanoyl, n-C18:0) [periplasm]
   Genes: H312_01222-t26_1-p1

46. Sulfite transport via ABC system (periplasm)
   ATP [cytoplasm] + H2O [cytoplasm] + Sulfite [extracellular] => ADP [cytoplasm] + H+ [cytoplasm] + Phosphate [cytoplasm] + Sulfite [cytoplasm]
   Genes: H312_00729-t26_1-p1

Genes: H312_01222-t26_1-p1, H312_02325-t26_1-p1, H312_02326-t26_1-p1, H312_00407-t26_1-p1, H312_01042-t26_1-p1, H312_02586-t26_1-p1, H312_00729-t26_1-p1, H312_00950-t26_1-p1

Subsystem: Transport, Inner Membrane